One subsystem of Path2Models BMID000000140289, a genome-scale metabolic model of Azoarcus sp. (strain BH72): 6 reactions and 4 genes.
The model assigns no subsystems; reactions are grouped by the KEGG pathway of their KEGG reaction, so a group may be only a fragment of its pathway. Arrows are two-way because the pipeline did not curate directions.

- AMP + a [lipoyl-carrier protein] N6-lipoyl-L-lysine <-> lipoyl-AMP(1-) + apoprotein in the intracellular. R07771 (EC 2.7.7.63), encoded by azo3871. KEGG R07771.
- H(+) + lipoate + ATP <-> diphosphate(3-) + lipoyl-AMP(1-) in the intracellular. ATP:lipoate adenylyltransferase (EC 2.7.7.63), encoded by azo3871 or MetaCyc_GCO7_4116_MONOMER. KEGG R07770.
- holo-[acyl-carrier protein] + a [lipoyl-carrier protein] N6-lipoyl-L-lysine <-> Lipoyl-[acp] + apoprotein in the intracellular. lipoyl-[acp]:protein N6-lipoyltransferase (EC 2.3.1.181), encoded by azo0183. KEGG R07769.
- 2 5'-deoxyadenosine + 2 L-methionine zwitterion + Lipoyl-[acp] <-> 2 S-adenosyl-L-methionine + 2 a sulfur acceptor + octanoyl-[acyl-carrier protein] in the intracellular. octanoyl-[acp]:sulfur sulfurtransferase (EC 2.8.1.8), encoded by azo0184. KEGG R07768.
- 2 5'-deoxyadenosine + 2 L-methionine zwitterion + a [lipoyl-carrier protein] N6-lipoyl-L-lysine <-> 2 S-adenosyl-L-methionine + Protein N6-(octanoyl)lysine + 2 a sulfur acceptor in the intracellular. protein N6-(octanoyl)lysine:sulfur sulfurtransferase (EC 2.8.1.8), encoded by azo0184. KEGG R07767.
- apoprotein + octanoyl-[acyl-carrier protein] <-> Protein N6-(octanoyl)lysine + holo-[acyl-carrier protein] in the intracellular. octanoyl-[acp]:protein N6-octanoyltransferase (EC 2.3.1.181), encoded by azo0183. KEGG R07766.

Subsystem: Lipoic acid metabolism